Transport in Prochlorococcus marinus str. MIT 9515
Subsystem of KBase model GCF_000015665.1, a genome-scale metabolic model of Prochlorococcus marinus str. MIT 9515. It holds 35 reactions and 18 genes.
The model file names no subsystems; reactions are grouped by the subsystem or pathway that their identifiers have in BiGG, VMH, KEGG or MetaCyc, so a group may be only a fragment of its pathway.

reaction | equation | compartment | EC | gene rule | PMID
Lead (Pb+2) ABC transporter | H2O [cytosol] + ATP [cytosol] + Pb [cytosol] => ADP [cytosol] + Phosphate [cytosol] + H+ [cytosol] + Pb [extracellular space] | several | - | P9515_RS00775 | -
oligopeptide-transporting ATPase | H2O [cytosol] + ATP [cytosol] + L-alanylglycine [extracellular space] => ADP [cytosol] + Phosphate [cytosol] + H+ [cytosol] + L-alanylglycine [cytosol] | several | 3.6.3.23, 3.A.1.5.- | P9515_RS02380 or P9515_RS05505 | -
Dipeptide transport via ABC system (ala-thr) | H2O [cytosol] + ATP [cytosol] + ala-L-Thr-L [extracellular space] => ADP [cytosol] + Phosphate [cytosol] + H+ [cytosol] + ala-L-Thr-L [cytosol] | several | 3.A.1.5.- | P9515_RS02380 or P9515_RS05505 | -
Dipeptide transport via ABC system (ala-glu) | H2O [cytosol] + ATP [cytosol] + ala-L-glu-L [extracellular space] => ADP [cytosol] + Phosphate [cytosol] + H+ [cytosol] + ala-L-glu-L [cytosol] | several | 3.A.1.5.- | P9515_RS02380 or P9515_RS05505 | -
oligopeptide-transporting ATPase | H2O [cytosol] + ATP [cytosol] + Cys-Gly [extracellular space] => ADP [cytosol] + Phosphate [cytosol] + H+ [cytosol] + Cys-Gly [cytosol] | several | 3.6.3.23, 3.A.1.5.- | P9515_RS02380 or P9515_RS05505 | -
Ammonia transport via diffusion | NH3 [extracellular space] <=> NH3 [cytosol] | several | - | P9515_RS02090 | -
oligopeptide-transporting ATPase | H2O [cytosol] + ATP [cytosol] + Gly-Met [extracellular space] => ADP [cytosol] + Phosphate [cytosol] + H+ [cytosol] + Gly-Met [cytosol] | several | 3.6.3.23, 3.A.1.5.- | P9515_RS02380 or P9515_RS05505 | -
oligopeptide-transporting ATPase | H2O [cytosol] + ATP [cytosol] + ala-L-asp-L [extracellular space] => ADP [cytosol] + Phosphate [cytosol] + H+ [cytosol] + ala-L-asp-L [cytosol] | several | 3.6.3.23, 3.A.1.5.- | P9515_RS02380 or P9515_RS05505 | -
Gly-Phe ABC transporters | H2O [cytosol] + ATP [cytosol] + Gly-Phe [extracellular space] => ADP [cytosol] + Phosphate [cytosol] + H+ [cytosol] + Gly-Phe [cytosol] | several | 3.A.1.5.- | P9515_RS02380 or P9515_RS05505 | -
Gly-Cys ABC transporters | H2O [cytosol] + ATP [cytosol] + Gly-Cys [extracellular space] => ADP [cytosol] + Phosphate [cytosol] + H+ [cytosol] + Gly-Cys [cytosol] | several | 3.A.1.5.- | P9515_RS02380 or P9515_RS05505 | -
oligopeptide-transporting ATPase | H2O [cytosol] + ATP [cytosol] + Gly-Gln [extracellular space] => ADP [cytosol] + Phosphate [cytosol] + H+ [cytosol] + Gly-Gln [cytosol] | several | 3.6.3.23, 3.A.1.5.- | P9515_RS02380 or P9515_RS05505 | -
Mg2+-importing ATPase | H2O [cytosol] + ATP [cytosol] + Mg [extracellular space] => ADP [cytosol] + Phosphate [cytosol] + H+ [cytosol] + Mg [cytosol] | several | 3.6.3.2, 7.2.2.m | - | -
ZN2t4 | Zn2+ [cytosol] + H+ [extracellular space] + K+ [extracellular space] <=> Zn2+ [extracellular space] + H+ [cytosol] + K+ [cytosol] | several | - | P9515_RS00735 | -
Gly-Try ABC transporters | H2O [cytosol] + ATP [cytosol] + Gly-Tyr [extracellular space] => ADP [cytosol] + Phosphate [cytosol] + H+ [cytosol] + Gly-Tyr [cytosol] | several | 3.A.1.5.- | P9515_RS02380 or P9515_RS05505 | -
Proton sodium antiport | H+ [cytosol] + Na+ [extracellular space] <=> H+ [extracellular space] + Na+ [cytosol] | several | - | P9515_RS08565 or P9515_RS08565 | -
chlorideion transport out via diffusion | Cl- [cytosol] <=> Cl- [extracellular space] | several | - | P9515_RS09095 | -
oligopeptide-transporting ATPase | H2O [cytosol] + ATP [cytosol] + Ala-Leu [extracellular space] => ADP [cytosol] + Phosphate [cytosol] + H+ [cytosol] + Ala-Leu [cytosol] | several | 3.6.3.23, 3.A.1.5.- | P9515_RS02380 or P9515_RS05505 | -
cadminum transport out via antiport | H+ [extracellular space] + K+ [extracellular space] + Cd2+ [cytosol] <=> H+ [cytosol] + K+ [cytosol] + Cd2+ [extracellular space] | several | - | P9515_RS00735 | -
oligopeptide-transporting ATPase | H2O [cytosol] + ATP [cytosol] + gly-asp-L [extracellular space] => ADP [cytosol] + Phosphate [cytosol] + H+ [cytosol] + gly-asp-L [cytosol] | several | 3.6.3.23 | P9515_RS02380 or P9515_RS05505 | -
Dipeptide transport via ABC system (gly-pro-L) | H2O [cytosol] + ATP [cytosol] + gly-pro-L [extracellular space] => ADP [cytosol] + Phosphate [cytosol] + H+ [cytosol] + gly-pro-L [cytosol] | several | 3.A.1.5.- | P9515_RS02380 or P9515_RS05505 | -
sulfate transport in via proton symport | Sulfate [extracellular space] + H+ [extracellular space] <=> Sulfate [cytosol] + H+ [cytosol] | several | 2.A.53.-.- | P9515_RS03525 and P9515_RS01190 | -
cytochrome-c oxidase (H+/e- = 2) | 0.5 O2 [cytosol] + 6 H+ [cytosol] + 2 Cytochrome c2+ [cytosol] <=> H2O [cytosol] + 4 H+ [extracellular space] + 2 Cytochrome c3+ [cytosol] | several | 1.9.3.1 | ctaD [P9515_RS02505] and P9515_RS06085 and P9515_RS02500 and coxB [P9515_RS02510] and P9515_RS06080 and P9515_RS06090 | -
Gly-Leu ABC transporters | H2O [cytosol] + ATP [cytosol] + Gly-Leu [extracellular space] => ADP [cytosol] + Phosphate [cytosol] + H+ [cytosol] + Gly-Leu [cytosol] | several | 3.A.1.5.- | P9515_RS02380 or P9515_RS05505 | -
Biotin ABC transporter | H2O [cytosol] + ATP [cytosol] + BIOT [extracellular space] => ADP [cytosol] + Phosphate [cytosol] + H+ [cytosol] + BIOT [cytosol] | several | - | P9515_RS04855 | -
ABC-type manganese permease complex | H2O [cytosol] + ATP [cytosol] + Mn2+ [extracellular space] => ADP [cytosol] + Phosphate [cytosol] + Mn2+ [cytosol] + H+ [cytosol] | several | 3.6.3.35, 3.A.1.15.-, 7.2.2.c | P9515_RS03310 and P9515_RS03315 | -
O2 transport via diffusion | O2 [extracellular space] <=> O2 [cytosol] | several | - | - | -
Dipeptide transport via ABC system (gly-glu) | H2O [cytosol] + ATP [cytosol] + gly-glu-L [extracellular space] => ADP [cytosol] + Phosphate [cytosol] + H+ [cytosol] + gly-glu-L [cytosol] | several | - | P9515_RS02380 or P9515_RS05505 | -
oligopeptide-transporting ATPase | H2O [cytosol] + ATP [cytosol] + Ala-Gln [extracellular space] => ADP [cytosol] + Phosphate [cytosol] + H+ [cytosol] + Ala-Gln [cytosol] | several | 3.6.3.23, 3.A.1.5.- | P9515_RS02380 or P9515_RS05505 | -
Dipeptide transport via ABC system (met-ala) | H2O [cytosol] + ATP [cytosol] + met-L-ala-L [extracellular space] => ADP [cytosol] + Phosphate [cytosol] + H+ [cytosol] + met-L-ala-L [cytosol] | several | 3.A.1.5.- | P9515_RS02380 or P9515_RS05505 | -
Dipeptide transport via ABC system (gly-asn) | H2O [cytosol] + ATP [cytosol] + gly-asn-L [extracellular space] => ADP [cytosol] + Phosphate [cytosol] + H+ [cytosol] + gly-asn-L [cytosol] | several | 3.A.1.5.- | P9515_RS02380 or P9515_RS05505 | -
oligopeptide-transporting ATPase | H2O [cytosol] + ATP [cytosol] + Ala-His [extracellular space] => ADP [cytosol] + Phosphate [cytosol] + H+ [cytosol] + Ala-His [cytosol] | several | 3.6.3.23, 3.A.1.5.- | P9515_RS02380 or P9515_RS05505 | -
CO2 transporter via diffusion | CO2 [extracellular space] <=> CO2 [cytosol] | several | - | - | -
cobalt transport in/out via permease (no H+) | Co2+ [extracellular space] => Co2+ [cytosol] | several | - | - | -
Copper transport via ABC system | H2O [cytosol] + ATP [cytosol] + Cu2+ [extracellular space] => ADP [cytosol] + Phosphate [cytosol] + Cu2+ [cytosol] + H+ [cytosol] | several | - | P9515_RS00775 | -
Copper-transporting ATPase | H2O [cytosol] + ATP [cytosol] + Cu2+ [cytosol] => ADP [cytosol] + Phosphate [cytosol] + Cu2+ [extracellular space] + H+ [cytosol] | several | 3.6.3.-, 3.6.3.4, 3.A.3.-.- | P9515_RS00775 | -